Pathway: Metabolic pathways - Allocoprococcus comes (part 5 of 5)
KEGG pathway ccom01100
Organism: Allocoprococcus comes (Prokaryotes > Bacteria > Clostridia > Allocoprococcus)
The steps and any description are KEGG's general ones. This genome's genes are matched to them by orthology.

## Further reactions
  Cyclomaltodextrin <=> Maltodextrin. Cyclomaltodextrin + H2O <=> Maltodextrin (R03122, EC 3.2.1.54). Catalysed by cyclomaltodextrinase / maltogenic alpha-amylase / neopullulanase: I6K69_05965.
  Maltodextrin <=> Maltose. Maltodextrin + H2O <=> Maltose (R11262, EC 3.2.1.133). Catalysed by cyclomaltodextrinase / maltogenic alpha-amylase / neopullulanase: I6K69_05965.
  Maltose <=> D-Glucose. Maltose + H2O <=> 2 D-Glucose (R00028, EC 3.2.1.20). Catalysed by alpha-glucosidase: I6K69_09005, I6K69_11905.
  Maltose <=> D-Glucose. Amylose + n D-Glucose <=> n Maltose (R05196, EC 2.4.1.25). Catalysed by 4-alpha-glucanotransferase: malQ.
  Tetrahydrobiopterin <=> 7,8-Dihydrobiopterin. Tetrahydrobiopterin + NADP+ <=> 7,8-Dihydrobiopterin + NADPH + H+ (R11765, EC 1.5.1.3). Catalysed by dihydrofolate reductase: I6K69_15430.
  Naringenin 7-O-beta-D-glucoside <=> Naringin. Naringin + H2O <=> Naringenin 7-O-beta-D-glucoside + beta-L-Rhamnose (R13064, EC 3.2.1.40). Catalysed by alpha-L-rhamnosidase: I6K69_06850.
  Naringenin <=> Naringenin 7-O-beta-D-glucoside. Naringenin 7-O-beta-D-glucoside + H2O <=> Naringenin + beta-D-Glucose (R13081, EC 3.2.1.21). Catalysed by beta-glucosidase: I6K69_06840, I6K69_06845, I6K69_06875, I6K69_08175.
  (S)-4-Hydroxymandelonitrile <=> Dhurrin. Dhurrin + H2O <=> (S)-4-Hydroxymandelonitrile + beta-D-Glucose (R10035, EC 3.2.1.21). Catalysed by beta-glucosidase: I6K69_06840, I6K69_06845, I6K69_06875, I6K69_08175.
  Trimethylamine <=> Betaine. Acetyl phosphate + Trimethylamine + Thioredoxin disulfide + H2O <=> Betaine + Orthophosphate + Thioredoxin (R07228, EC 1.21.4.4). Catalysed by glycine/sarcosine/betaine reductase complex component A: I6K69_02925; glycine/sarcosine/betaine reductase complex component C subunit alpha: I6K69_02915; glycine/sarcosine/betaine reductase complex component C subunit beta: I6K69_02920.
  Propanoate <=> Propanoyl phosphate. ATP + Propanoate <=> ADP + Propanoyl phosphate (R01353, EC 2.7.2.1). Catalysed by acetate kinase: I6K69_00650.
  D-Tagatose 6-phosphate <=> D-Tagatose 1,6-bisphosphate. D-Tagatose 6-phosphate + ATP <=> D-Tagatose 1,6-bisphosphate + ADP (R03236, EC 2.7.1.11). Catalysed by 6-phosphofructokinase 1: pfkA; ATP-dependent phosphofructokinase / diphosphate-dependent phosphofructokinase: I6K69_07005, I6K69_09175.
  D-Tagatose 6-phosphate <=> D-Tagatose 1,6-bisphosphate. CTP + D-Tagatose 6-phosphate <=> CDP + D-Tagatose 1,6-bisphosphate (R03237, EC 2.7.1.11). Catalysed by 6-phosphofructokinase 1: pfkA.
  D-Tagatose 6-phosphate <=> D-Tagatose 1,6-bisphosphate. UTP + D-Tagatose 6-phosphate <=> UDP + D-Tagatose 1,6-bisphosphate (R03238, EC 2.7.1.11). Catalysed by 6-phosphofructokinase 1: pfkA.
  D-Tagatose 6-phosphate <=> D-Tagatose 1,6-bisphosphate. ITP + D-Tagatose 6-phosphate <=> IDP + D-Tagatose 1,6-bisphosphate (R03239, EC 2.7.1.11). Catalysed by 6-phosphofructokinase 1: pfkA.
  4-Aminobutyraldehyde <=> 4-Aminobutanoate. 4-Aminobutyraldehyde + NADP+ + H2O <=> 4-Aminobutanoate + NADPH + H+ (R01986, EC 1.2.1.3). Catalysed by aldehyde dehydrogenase (NAD+): I6K69_03355.
  4-Aminobutyraldehyde <=> 4-Aminobutanoate. 4-Aminobutyraldehyde + NAD+ + H2O <=> 4-Aminobutanoate + NADH + H+ (R02549, EC 1.2.1.3). Catalysed by aldehyde dehydrogenase (NAD+): I6K69_03355.
  Creatinine <=> Creatine. Creatinine + H2O <=> Creatine (R01884, EC 3.5.2.10). Catalysed by creatinine amidohydrolase: I6K69_09760.
  L-Glutamate 5-semialdehyde <=> L-Glutamate. L-Glutamate 5-semialdehyde + NAD+ + H2O <=> L-Glutamate + NADH + H+ (R00245, EC 1.2.1.88). Catalysed by 1-pyrroline-5-carboxylate dehydrogenase: I6K69_05365.
  3'-Phosphoadenylyl sulfate <=> Adenylyl sulfate. 3'-Phosphoadenylyl sulfate + H2O <=> Adenylyl sulfate + Orthophosphate (R00508, EC 3.1.3.7). Catalysed by bifunctional oligoribonuclease and PAP phosphatase NrnA: I6K69_05750, I6K69_16135.
  D-Galactose <=> D-Tagatose (R13545, EC 5.3.1.4). Catalysed by L-arabinose isomerase: araA.
  UDP-L-arabinose <=> UDP-L-arabinofuranose (R09009, EC 5.4.99.9). Catalysed by UDP-galactopyranose mutase: glf.
  Lactose <=> alpha-D-Glucose + D-Galactose. Lactose + H2O <=> alpha-D-Glucose + D-Galactose (R01678, EC 3.2.1.23). Catalysed by beta-galactosidase: I6K69_05975, I6K69_09230, I6K69_14080; evolved beta-galactosidase subunit alpha: I6K69_12815.
  Raffinose <=> Sucrose. Raffinose + H2O <=> D-Galactose + Sucrose (R01103, EC 3.2.1.22). Catalysed by alpha-galactosidase: I6K69_09785, I6K69_10490, I6K69_13855.
  Raffinose <=> Melibiose. Raffinose + H2O <=> Melibiose + D-Fructose (R02410, EC 3.2.1.26). Catalysed by beta-fructofuranosidase: I6K69_09680, I6K69_13700.
  Melibiose <=> D-Glucose. Melibiose + H2O <=> D-Galactose + D-Glucose (R01101, EC 3.2.1.22). Catalysed by alpha-galactosidase: I6K69_09785, I6K69_10490, I6K69_13855.
  Stachyose <=> D-Gal alpha 1->6D-Gal alpha 1->6D-Glucose. Stachyose + H2O <=> D-Gal alpha 1->6D-Gal alpha 1->6D-Glucose + D-Fructose (R03635, EC 3.2.1.26). Catalysed by beta-fructofuranosidase: I6K69_09680, I6K69_13700.
  D-Gal alpha 1->6D-Gal alpha 1->6D-Glucose <=> D-Galactose. D-Gal alpha 1->6D-Gal alpha 1->6D-Glucose + H2O <=> D-Galactose + Melibiose (R05549, EC 3.2.1.22). Catalysed by alpha-galactosidase: I6K69_09785, I6K69_10490, I6K69_13855.
  Raffinose <=> Stachyose. Stachyose + H2O <=> Raffinose + D-Galactose (R03634, EC 3.2.1.22). Catalysed by alpha-galactosidase: I6K69_09785, I6K69_10490, I6K69_13855.
  sn-Glycerol 3-phosphate <=> Glycerone phosphate. sn-Glycerol 3-phosphate + NAD+ <=> Glycerone phosphate + NADH + H+ (R00842, EC 1.1.1.94). Catalysed by glycerol-3-phosphate dehydrogenase (NAD(P)+): I6K69_03760.
  sn-Glycerol 3-phosphate <=> Glycerone phosphate. sn-Glycerol 3-phosphate + NADP+ <=> Glycerone phosphate + NADPH + H+ (R00844, EC 1.1.1.94). Catalysed by glycerol-3-phosphate dehydrogenase (NAD(P)+): I6K69_03760.
  sn-Glycerol 3-phosphate <=> Glycerol. ATP + Glycerol <=> ADP + sn-Glycerol 3-phosphate (R00847, EC 2.7.1.30). Catalysed by glycerol kinase: glpK (I6K69_08020).
  sn-Glycerol 3-phosphate <=> Glycerone phosphate. sn-Glycerol 3-phosphate + FAD <=> Glycerone phosphate + FADH2 (R00848, EC 1.1.5.3). Catalysed by glycerol-3-phosphate dehydrogenase: I6K69_08010.
  sn-Glycerol 3-phosphate <=> 1-Acyl-sn-glycerol 3-phosphate. Acyl phosphate + sn-Glycerol 3-phosphate <=> 1-Acyl-sn-glycerol 3-phosphate + Orthophosphate (R12241, EC 2.3.1.275). Catalysed by acyl phosphate:glycerol-3-phosphate acyltransferase: plsY (I6K69_03765).
  1,2-Diacyl-sn-glycerol <=> Phosphatidate. ATP + 1,2-Diacyl-sn-glycerol <=> ADP + Phosphatidate (R02240, EC 2.7.1.107). Catalysed by diacylglycerol kinase (ATP): I6K69_12995.
  1,2-Diacyl-sn-glycerol <=> 1,2-Diacyl-3-alpha-D-glucosyl-sn-glycerol. UDP-glucose + 1,2-Diacyl-sn-glycerol <=> UDP + 1,2-Diacyl-3-alpha-D-glucosyl-sn-glycerol (R10850, EC 2.4.1.337). Catalysed by 1,2-diacylglycerol 3-alpha-glucosyltransferase: I6K69_13805.
  1,2-Diacyl-3-alpha-D-glucosyl-sn-glycerol <=> alpha-Kojibiosyldiacylglycerol. UDP-glucose + 1,2-Diacyl-3-alpha-D-glucosyl-sn-glycerol <=> UDP + alpha-Kojibiosyldiacylglycerol (R05164, EC 2.4.1.208). Catalysed by 1,2-diacylglycerol-3-alpha-glucose alpha-1,2-glucosyltransferase: I6K69_13815.
  N-Acetyl-D-glucosamine 6-phosphate <=> D-Glucosamine 6-phosphate. N-Acetyl-D-glucosamine 6-phosphate + H2O <=> D-Glucosamine 6-phosphate + Acetate (R02059, EC 3.5.1.25). Catalysed by N-acetylglucosamine-6-phosphate deacetylase: nagA (I6K69_01685).
  Ethylene glycol <=> Glycolaldehyde. Ethylene glycol + NAD+ <=> Glycolaldehyde + NADH + H+ (R01781, EC 1.1.1.77). Catalysed by lactaldehyde reductase: fucO (I6K69_04770).
  Lactosylceramide <=> Globotriaosylceramide. H2O + Globotriaosylceramide <=> D-Galactose + Lactosylceramide (R05961, EC 3.2.1.22). Catalysed by alpha-galactosidase: I6K69_09785, I6K69_10490, I6K69_13855.
  CDP-diacylglycerol <=> Phosphatidylglycerophosphate. CDP-diacylglycerol + sn-Glycerol 3-phosphate <=> CMP + Phosphatidylglycerophosphate (R01801, EC 2.7.8.5). Catalysed by CDP-diacylglycerol---glycerol-3-phosphate 3-phosphatidyltransferase: pgsA (I6K69_03315).
  CDP-diacylglycerol + Phosphatidylglycerol <=> Cardiolipin. Phosphatidylglycerol + CDP-diacylglycerol <=> Cardiolipin + CMP (R02030, EC 2.7.8.41). Catalysed by cardiolipin synthase (CMP-forming): I6K69_06410, I6K69_12210.
  Cardiolipin <=> Phosphatidylglycerol. 2 Phosphatidylglycerol <=> Cardiolipin + Glycerol (R07390, EC 2.7.8.-). Catalysed by cardiolipin synthase A/B: cls (I6K69_04215), cls (I6K69_06445).
  Cardiolipin <=> Phosphatidylglycerol. Phosphatidylglycerol + Phosphatidylethanolamine <=> Cardiolipin + Ethanolamine (R11062, EC 2.7.8.-). Catalysed by cardiolipin synthase C: I6K69_06430, I6K69_12190.
  D-Glucose 6-phosphate <=> D-Glucose. ATP + D-Glucose <=> ADP + D-Glucose 6-phosphate (R00299, EC 2.7.1.2). Catalysed by glucokinase: I6K69_04935.
  D-Glucose 6-phosphate <=> D-Fructose 6-phosphate (R00771, EC 5.3.1.9). Catalysed by glucose-6-phosphate isomerase: I6K69_07760.
  D-Ornithine <=> 5-Amino-2-oxopentanoic acid. D-Ornithine + 2-Oxo acid <=> 5-Amino-2-oxopentanoic acid + D-Amino acid (R02459, EC 2.6.1.21). Catalysed by D-alanine transaminase: I6K69_13380.
  Lactosylceramide <=> Glucosylceramide. Lactosylceramide + H2O <=> Glucosylceramide + D-Galactose (R03355, EC 3.2.1.23). Catalysed by beta-galactosidase: I6K69_05975, I6K69_09230, I6K69_14080.
  Nitroalkane <=> Nitrite. Ethylnitronate + Oxygen + Reduced FMN <=> Acetaldehyde + Nitrite + FMN + H2O (R00025, EC 1.13.12.16). Catalysed by nitronate monooxygenase: I6K69_13230.
  Peptide <=> L-Proline. Peptide + H2O <=> L-Proline + Peptide (R00135, EC 3.4.11.5). Catalysed by proline iminopeptidase: I6K69_09320.
  (R,R)-Tartaric acid <=> Oxaloacetate. (R,R)-Tartaric acid <=> Oxaloacetate + H2O (R00339, EC 4.2.1.32). Catalysed by L(+)-tartrate dehydratase alpha subunit: ttdA (I6K69_12480); L(+)-tartrate dehydratase beta subunit: ttdB (I6K69_12485).
  4-Hydroxy-2-oxoglutarate <=> Glyoxylate. 4-Hydroxy-2-oxoglutarate <=> Pyruvate + Glyoxylate (R00470, EC 4.1.3.42). Catalysed by 2-dehydro-3-deoxyphosphogluconate aldolase / (4S)-4-hydroxy-2-oxoglutarate aldolase: eda.
  L-Asparagine <=> L-Aspartate. ATP + L-Aspartate + Ammonia <=> AMP + Diphosphate + L-Asparagine (R00483, EC 6.3.1.1). Catalysed by aspartate--ammonia ligase: I6K69_04205.
  L-Asparagine <=> L-Aspartate. L-Asparagine + H2O <=> L-Aspartate + Ammonia (R00485, EC 3.5.1.1). Catalysed by L-asparaginase: I6K69_06665.
  L-Asparagine <=> L-Aspartate. ATP + L-Aspartate + L-Glutamine + H2O <=> AMP + Diphosphate + L-Asparagine + L-Glutamate (R00578, EC 6.3.5.4). Catalysed by asparagine synthase (glutamine-hydrolysing): asnB (I6K69_09410).
  ITP <=> IMP. ITP + H2O <=> IMP + Diphosphate (R00720, EC 3.6.1.66). Catalysed by XTP/dITP diphosphohydrolase: rdgB.
  D-Sorbitol <=> D-Fructose. D-Sorbitol + NAD+ <=> D-Fructose + NADH + H+ (R00875, EC 1.1.1.14). Catalysed by L-iditol 2-dehydrogenase: I6K69_15900.
  ADP-ribose <=> D-Ribose 5-phosphate. ADP-ribose + H2O <=> AMP + D-Ribose 5-phosphate (R01054, EC 3.6.1.13, 3.6.1.-). Catalysed by ADP-ribose diphosphatase: I6K69_00470.
  Butanoylphosphate <=> Butanoyl-CoA. Butanoyl-CoA + Orthophosphate <=> CoA + Butanoylphosphate (R01174, EC 2.3.1.19). Catalysed by phosphate butyryltransferase: ptb (I6K69_14495).
  O-Acetyl-L-homoserine <=> L-Homocysteine. O-Acetyl-L-homoserine + Hydrogen sulfide <=> L-Homocysteine + Acetate (R01287, EC 2.5.1.49). Catalysed by O-acetylhomoserine (thiol)-lyase: I6K69_02995, I6K69_11740.
  1,4-beta-D-Xylan <=> D-Xylose. D-Xylose + 1,4-beta-D-Xylan <=> 1,4-beta-D-Xylan + H2O (R01433, EC 3.2.1.37). Catalysed by xylan 1,4-beta-xylosidase: I6K69_12945.
  2-Dehydro-3-deoxy-D-xylonate <=> Pyruvate. 2-Dehydro-3-deoxy-D-xylonate <=> Pyruvate + Glycolaldehyde (R01782, EC 4.1.2.28). Catalysed by 2-dehydro-3-deoxy-D-pentonate aldolase: I6K69_07865.
  Cob(I)alamin <=> Cobamide coenzyme. ATP + Cob(I)alamin <=> Triphosphate + Cobamide coenzyme (R01492, EC 2.5.1.17). Catalysed by cob(I)alamin adenosyltransferase: I6K69_14855.
  Butanoylphosphate <=> Butanoic acid. ATP + Butanoic acid <=> ADP + Butanoylphosphate (R01688, EC 2.7.2.7). Catalysed by butyrate kinase: buk (I6K69_14490).
  (R)-S-Lactoylglutathione <=> (R)-Lactate. (R)-S-Lactoylglutathione + H2O <=> Glutathione + (R)-Lactate (R01736, EC 3.1.2.6). Catalysed by hydroxyacylglutathione hydrolase: I6K69_15370.
  O-Acetyl-L-homoserine <=> L-Homoserine. Acetyl-CoA + L-Homoserine <=> CoA + O-Acetyl-L-homoserine (R01776, EC 2.3.1.31). Catalysed by homoserine O-succinyltransferase/O-acetyltransferase: metA.
  O-Acetyl-L-homoserine <=> L-Homocysteine. O-Acetyl-L-homoserine + Thiosulfate + Thioredoxin + H+ <=> L-Homocysteine + Sulfite + Thioredoxin disulfide + Acetate (R02026). Catalysed by cystathionine gamma-synthase: I6K69_11730; O-acetylhomoserine (thiol)-lyase: I6K69_02995, I6K69_11740.
  Imidazole-4-acetaldehyde <=> Imidazole-4-acetate. Imidazole-4-acetaldehyde + NAD+ + H2O <=> Imidazole-4-acetate + NADH + H+ (R04065, EC 1.2.1.3). Catalysed by aldehyde dehydrogenase (NAD+): I6K69_03355.
  Propane-1,2-diol <=> (S)-Lactaldehyde. Propane-1,2-diol + NAD+ <=> (S)-Lactaldehyde + NADH + H+ (R02257, EC 1.1.1.77). Catalysed by lactaldehyde reductase: fucO.
  Nicotinamide-beta-riboside <=> Nicotinamide. Nicotinamide-beta-riboside + Orthophosphate <=> Nicotinamide + alpha-D-Ribose 1-phosphate (R02294, EC 2.4.2.1). Catalysed by purine-nucleoside phosphorylase: I6K69_05450.
  Nicotinamide D-ribonucleotide <=> NAD+. ATP + Nicotinamide D-ribonucleotide <=> Diphosphate + NAD+ (R00137, EC 2.7.7.18). Catalysed by nicotinate-nucleotide adenylyltransferase: nadD.
  Deoxycytidine <=> Deoxyuridine. Deoxycytidine + H2O <=> Deoxyuridine + Ammonia (R02485, EC 3.5.4.5). Catalysed by cytidine deaminase: I6K69_05460.
  Deoxyuridine <=> Uracil. Deoxyuridine + Orthophosphate <=> Uracil + 2-Deoxy-D-ribose 1-phosphate (R02484, EC 2.4.2.3, 2.4.2.1). Catalysed by uridine phosphorylase: udp, I6K69_07800; purine-nucleoside phosphorylase: I6K69_05450.
  (R)-S-Lactoylglutathione <=> Methylglyoxal. (R)-S-Lactoylglutathione <=> Glutathione + Methylglyoxal (R02530, EC 4.4.1.5). Catalysed by lactoylglutathione lyase: I6K69_03440, I6K69_05215, I6K69_14115, I6K69_15905.
  N-Trimethyl-2-aminoethylphosphonate <=> CMP-N-trimethyl-2-aminoethylphosphonate. CTP + N-Trimethyl-2-aminoethylphosphonate <=> Diphosphate + CMP-N-trimethyl-2-aminoethylphosphonate (R02590, EC 2.7.7.15). Catalysed by choline-phosphate cytidylyltransferase: I6K69_04560.
  beta-D-Fructose 6-phosphate <=> alpha-D-Glucose 6-phosphate. alpha-D-Glucose 6-phosphate <=> beta-D-Fructose 6-phosphate (R02740, EC 5.3.1.9). Catalysed by glucose-6-phosphate isomerase: I6K69_07760.
  2-Deoxy-D-ribose 1-phosphate <=> 2-Deoxy-D-ribose 5-phosphate (R02749, EC 5.4.2.7). Catalysed by phosphopentomutase: I6K69_05465.
  3-Oxoacyl-[acyl-carrier protein] <=> (3R)-3-Hydroxyacyl-[acyl-carrier protein]. (3R)-3-Hydroxyacyl-[acyl-carrier protein] + NADP+ <=> 3-Oxoacyl-[acyl-carrier protein] + NADPH + H+ (R02767, EC 1.1.1.100). Catalysed by 3-oxoacyl-[acyl-carrier protein] reductase: fabG.
  (3R)-3-Hydroxyacyl-[acyl-carrier protein] <=> trans-2,3-Dehydroacyl-[acyl-carrier protein]. (3R)-3-Hydroxyacyl-[acyl-carrier protein] <=> trans-2,3-Dehydroacyl-[acyl-carrier protein] + H2O (R10208, EC 4.2.1.59). Catalysed by 3-hydroxyacyl-[acyl-carrier-protein] dehydratase: fabZ.
  UDP-N-acetylmuramoyl-L-alanine <=> UDP-N-acetylmuramoyl-L-alanyl-D-glutamate. ATP + UDP-N-acetylmuramoyl-L-alanine + D-Glutamate <=> ADP + Orthophosphate + UDP-N-acetylmuramoyl-L-alanyl-D-glutamate (R02783, EC 6.3.2.9). Catalysed by UDP-N-acetylmuramoylalanine--D-glutamate ligase: I6K69_14575.
  UDP-N-acetylmuramoyl-L-alanyl-D-glutamate <=> UDP-N-acetylmuramoyl-L-alanyl-gamma-D-glutamyl-L-lysine. ATP + UDP-N-acetylmuramoyl-L-alanyl-D-glutamate + L-Lysine <=> ADP + Orthophosphate + UDP-N-acetylmuramoyl-L-alanyl-gamma-D-glutamyl-L-lysine (R02786, EC 6.3.2.7). Catalysed by UDP-N-acetylmuramoyl-L-alanyl-D-glutamate-L-lysine ligase: I6K69_13995.
  UDP-N-acetylmuramoyl-L-alanyl-gamma-D-glutamyl-L-lysine <=> UDPMurNAc(oyl-L-Ala-D-gamma-Glu-L-Lys-D-Ala-D-Ala). ATP + UDP-N-acetylmuramoyl-L-alanyl-gamma-D-glutamyl-L-lysine + D-Alanyl-D-alanine <=> ADP + Orthophosphate + UDPMurNAc(oyl-L-Ala-D-gamma-Glu-L-Lys-D-Ala-D-Ala) (R04573, EC 6.3.2.10). Catalysed by UDP-N-acetylmuramoyl-tripeptide--D-alanyl-D-alanine ligase: I6K69_08865.
  UDPMurNAc(oyl-L-Ala-D-gamma-Glu-L-Lys-D-Ala-D-Ala) <=> MurAc(oyl-L-Ala-D-gamma-Glu-L-Lys-D-Ala-D-Ala)-diphospho-undecaprenol. UDPMurNAc(oyl-L-Ala-D-gamma-Glu-L-Lys-D-Ala-D-Ala) + di-trans,poly-cis-Undecaprenyl phosphate <=> UMP + MurAc(oyl-L-Ala-D-gamma-Glu-L-Lys-D-Ala-D-Ala)-diphospho-undecaprenol (R05629, EC 2.7.8.13). Catalysed by phospho-N-acetylmuramoyl-pentapeptide-transferase: I6K69_14570.
  MurAc(oyl-L-Ala-D-gamma-Glu-L-Lys-D-Ala-D-Ala)-diphospho-undecaprenol <=> Undecaprenyl-diphospho-N-acetylmuramoyl-(N-acetylglucosamine)-L-alanyl-gamma-D-glutamyl-L-lysyl-D-alanyl-D-alanine. MurAc(oyl-L-Ala-D-gamma-Glu-L-Lys-D-Ala-D-Ala)-diphospho-undecaprenol + UDP-N-acetyl-alpha-D-glucosamine <=> Undecaprenyl-diphospho-N-acetylmuramoyl-(N-acetylglucosamine)-L-alanyl-gamma-D-glutamyl-L-lysyl-D-alanyl-D-alanine + UDP (R05662, EC 2.4.1.227). Catalysed by UDP-N-acetylglucosamine--N-acetylmuramyl-(pentapeptide) pyrophosphoryl-undecaprenol N-acetylglucosamine transferase: I6K69_10440.
  Undecaprenyl-diphospho-N-acetylmuramoyl-(N-acetylglucosamine)-L-alanyl-gamma-D-glutamyl-L-lysyl-D-alanyl-D-alanine <=> Undecaprenyl-diphospho-N-acetylmuramoyl-(N-acetylglucosamine)-L-alanyl-D-isoglutaminyl-L-lysyl-D-alanyl-D-alanine. ATP + Undecaprenyl-diphospho-N-acetylmuramoyl-(N-acetylglucosamine)-L-alanyl-gamma-D-glutamyl-L-lysyl-D-alanyl-D-alanine + Ammonia <=> ADP + Orthophosphate + Undecaprenyl-diphospho-N-acetylmuramoyl-(N-acetylglucosamine)-L-alanyl-D-isoglutaminyl-L-lysyl-D-alanyl-D-alanine (R05030, EC 6.3.5.13). Catalysed by lipid II isoglutaminyl synthase (glutamine-hydrolysing): I6K69_03620; lipid II isoglutaminyl synthase (glutamine-hydrolysing): I6K69_03625.
  XTP <=> Xanthosine 5'-phosphate. XTP + H2O <=> Xanthosine 5'-phosphate + Diphosphate (R02720, EC 3.6.1.66). Catalysed by XTP/dITP diphosphohydrolase: rdgB.
  Pantetheine <=> Pantetheine 4'-phosphate. ATP + Pantetheine <=> ADP + Pantetheine 4'-phosphate (R02971, EC 2.7.1.33). Catalysed by type III pantothenate kinase: I6K69_06695.
  3-Mercaptolactate <=> Mercaptopyruvate. 3-Mercaptolactate + NAD+ <=> Mercaptopyruvate + NADH + H+ (R03104, EC 1.1.1.27). Catalysed by L-lactate dehydrogenase: I6K69_07690.
  UDP-N-acetylmuramoyl-L-alanine <=> UDP-N-acetylmuramate. ATP + UDP-N-acetylmuramate + L-Alanine <=> ADP + Orthophosphate + UDP-N-acetylmuramoyl-L-alanine (R03193, EC 6.3.2.8). Catalysed by UDP-N-acetylmuramate--alanine ligase: I6K69_08890.
  O-Acetyl-L-homoserine <=> L-Cystathionine. O-Acetyl-L-homoserine + L-Cysteine <=> L-Cystathionine + Acetate (R03217, EC 2.5.1.48). Catalysed by cystathionine gamma-synthase: I6K69_11730.
  4-Trimethylammoniobutanal <=> 4-Trimethylammoniobutanoate. 4-Trimethylammoniobutanal + NAD+ + H2O <=> 4-Trimethylammoniobutanoate + NADH + H+ (R03283, EC 1.2.1.3). Catalysed by aldehyde dehydrogenase (NAD+): I6K69_03355.
  2-Carboxy-2,5-dihydro-5-oxofuran-2-acetate <=> 2-Oxo-2,3-dihydrofuran-5-acetate. 2-Carboxy-2,5-dihydro-5-oxofuran-2-acetate <=> 2-Oxo-2,3-dihydrofuran-5-acetate + CO2 (R03470, EC 4.1.1.44). Catalysed by 4-carboxymuconolactone decarboxylase: I6K69_12165, I6K69_12315.
  Carbamate <=> Carbamoyl phosphate. ATP + Carbamate <=> ADP + Carbamoyl phosphate (R01395, EC 2.7.2.2, 6.3.5.5). Catalysed by carbamate kinase: I6K69_06725; carbamoyl-phosphate synthase large subunit: carB; carbamoyl-phosphate synthase small subunit: I6K69_03015.
  D-Allose 6-phosphate <=> D-Allulose 6-phosphate (R09030, EC 5.3.1.6). Catalysed by ribose 5-phosphate isomerase B: rpiB.
  Hydrogen selenide <=> Selenophosphoric acid. ATP + Hydrogen selenide + H2O <=> AMP + Selenophosphoric acid + Orthophosphate (R03595, EC 2.7.9.3). Catalysed by selenide, water dikinase: selD (I6K69_12425).
  Selenophosphoric acid <=> L-Selenocysteinyl-tRNA(Sec). L-Seryl-tRNA(Sec) + Selenophosphoric acid <=> L-Selenocysteinyl-tRNA(Sec) + Orthophosphate (R08219, EC 2.9.1.1). Catalysed by L-seryl-tRNA(Ser) seleniumtransferase: I6K69_12430.
  Glutaminyl-tRNA <=> L-Glutamine. ATP + L-Glutamine + tRNA(Gln) <=> AMP + Diphosphate + Glutaminyl-tRNA (R03652, EC 6.1.1.18). Catalysed by glutaminyl-tRNA synthetase: I6K69_04225.
  Glutaminyl-tRNA <=> L-Glutamyl-tRNA(Gln). Glutaminyl-tRNA + L-Glutamate + Orthophosphate + ADP <=> L-Glutamyl-tRNA(Gln) + L-Glutamine + ATP + H2O (R03905, EC 6.3.5.7). Catalysed by aspartyl-tRNA(Asn)/glutamyl-tRNA(Gln) amidotransferase subunit A: gatA (I6K69_06165); aspartyl-tRNA(Asn)/glutamyl-tRNA(Gln) amidotransferase subunit B: gatB (I6K69_06160); aspartyl-tRNA(Asn)/glutamyl-tRNA(Gln) amidotransferase subunit C: gatC (I6K69_06170).
  alpha-D-Galactosyl-(1->4)-beta-D-galactosyl-(1->4)-beta-D-glucosyl-(1<->1)-ceramide <=> Lactosylceramide. alpha-D-Galactosyl-(1->4)-beta-D-galactosyl-(1->4)-beta-D-glucosyl-(1<->1)-ceramide + H2O <=> D-Galactose + Lactosylceramide (R03618, EC 3.2.1.22). Catalysed by alpha-galactosidase: I6K69_09785, I6K69_10490, I6K69_13855.
  2-Methylbut-2-enoyl-CoA <=> (S)-2-Methylbutanoyl-CoA. (S)-2-Methylbutanoyl-CoA + Acceptor <=> 2-Methylbut-2-enoyl-CoA + Reduced acceptor (R03172, EC 1.3.8.1). Catalysed by butyryl-CoA dehydrogenase: I6K69_14515.
  5-Hydroxyindoleacetaldehyde <=> 5-Hydroxyindoleacetate. 5-Hydroxyindoleacetaldehyde + NAD+ + H2O <=> 5-Hydroxyindoleacetate + H+ + NADH (R04903, EC 1.2.1.3). Catalysed by aldehyde dehydrogenase (NAD+): I6K69_03355.
  L-Selenocysteine <=> L-Selenocystathionine. O-Phosphorylhomoserine + L-Selenocysteine <=> L-Selenocystathionine + Orthophosphate (R04944, EC 2.5.1.48). Catalysed by cystathionine gamma-synthase: I6K69_11730.
  L-Selenocystathionine <=> Selenohomocysteine. L-Selenocystathionine + H2O <=> Selenohomocysteine + Ammonia + Pyruvate (R04941, EC 4.4.1.13). Catalysed by cysteine-S-conjugate beta-lyase: I6K69_01550, I6K69_05260, I6K69_08070, I6K69_08445.
  Selenohomocysteine <=> L-Selenomethionine. Selenohomocysteine + 5-Methyltetrahydropteroyltri-L-glutamate <=> L-Selenomethionine + Tetrahydropteroyltri-L-glutamate (R09365, EC 2.1.1.13). Catalysed by 5-methyltetrahydrofolate--homocysteine methyltransferase: I6K69_16285.
  L-Selenomethionine <=> Selenomethionyl-tRNA(Met). ATP + L-Selenomethionine + tRNA(Met) <=> AMP + Diphosphate + Selenomethionyl-tRNA(Met) (R04773, EC 6.1.1.10). Catalysed by methionyl-tRNA synthetase: metG (I6K69_10625).
  L-Selenocysteine <=> L-Selenocystathionine. O-Succinyl-L-homoserine + L-Selenocysteine <=> L-Selenocystathionine + Succinate (R04946, EC 2.5.1.48). Catalysed by cystathionine gamma-synthase: I6K69_11730.
  trans-3-Chloroacrylic acid <=> trans-3-Chloroallyl aldehyde. trans-3-Chloroallyl aldehyde + H2O <=> trans-3-Chloroacrylic acid + 2 H+ (R05237, EC 1.2.1.3). Catalysed by aldehyde dehydrogenase (NAD+): I6K69_03355.
  cis-3-Chloroacrylic acid <=> cis-3-Chloroallyl aldehyde. cis-3-Chloroallyl aldehyde + H2O <=> cis-3-Chloroacrylic acid + 2 H+ (R05238, EC 1.2.1.3). Catalysed by aldehyde dehydrogenase (NAD+): I6K69_03355.
  Chloroacetic acid <=> Chloroacetaldehyde. Chloroacetaldehyde + NAD+ + H2O <=> Chloroacetic acid + NADH + H+ (R05286, EC 1.2.1.3). Catalysed by aldehyde dehydrogenase (NAD+): I6K69_03355.
  Cobalt-precorrin 3 <=> Cobalt-precorrin 4. Cobalt-precorrin 3 + S-Adenosyl-L-methionine <=> Cobalt-precorrin 4 + S-Adenosyl-L-homocysteine (R05809, EC 2.1.1.131). Catalysed by precorrin-3B C17-methyltransferase / cobalt-factor III methyltransferase: cobJ.
  L-Allothreonine <=> Glycine. L-Allothreonine <=> Glycine + Acetaldehyde (R06171, EC 4.1.2.48). Catalysed by threonine aldolase: I6K69_05035.
  (R)-Lipoate <=> Lipoyl-AMP. ATP + (R)-Lipoate <=> Diphosphate + Lipoyl-AMP (R07770, EC 6.3.1.20). Catalysed by lipoate---protein ligase: I6K69_14250.
  Linamarin <=> Acetone cyanohydrin. Linamarin + H2O <=> Acetone cyanohydrin + beta-D-Glucose (R10040, EC 3.2.1.21). Catalysed by beta-glucosidase: I6K69_06840, I6K69_06845, I6K69_06875, I6K69_08175.
  Propan-2-ol <=> Acetone. Propan-2-ol + NAD+ <=> Acetone + NADH + H+ (R10703, EC 1.1.1.-). Catalysed by alcohol dehydrogenase: I6K69_12295.
  (S)-2-Aminobutanoate <=> 2-Oxobutanoate. (S)-2-Aminobutanoate + 2-Oxoglutarate <=> 2-Oxobutanoate + L-Glutamate (R10991, EC 2.6.1.42). Catalysed by branched-chain amino acid aminotransferase: I6K69_15445.
  (R)-Lipoate <=> Enzyme N6-(lipoyl)lysine. ATP + (R)-Lipoate + [Lipoyl-carrier protein]-L-lysine <=> Protein N6-(lipoyl)lysine + AMP + Diphosphate (R11143, EC 6.3.1.20). Catalysed by lipoate---protein ligase: I6K69_14250.
  Isomaltose <=> D-Glucose. Isomaltose + H2O <=> alpha-D-Glucose + D-Glucose (R01718, EC 3.2.1.10). Catalysed by oligo-1,6-glucosidase: I6K69_09010, I6K69_15945.
  Acyl-[acyl-carrier protein] <=> Acyl phosphate. Acyl-[acyl-carrier protein] + Orthophosphate <=> Acyl phosphate + Acyl-carrier protein (R12240, EC 2.3.1.274). Catalysed by phosphate acyltransferase: plsX (I6K69_00695).
  (R)-Lipoate <=> Lipoylprotein. ATP + (R)-Lipoate + Glycine cleavage system H <=> Lipoylprotein + AMP + Diphosphate (R12433, EC 6.3.1.20). Catalysed by lipoate---protein ligase: I6K69_14250.
  Dihydrolipoate <=> Dihydrolipoyl-AMP. ATP + Dihydrolipoate <=> Dihydrolipoyl-AMP + Diphosphate (R12434). Catalysed by lipoate---protein ligase: I6K69_14250.
  Daidzin <=> Daidzein. Daidzin + H2O <=> Daidzein + beta-D-Glucose (R13051, EC 3.2.1.21). Catalysed by beta-glucosidase: I6K69_06840, I6K69_06845, I6K69_06875, I6K69_08175.
  Acyl-[acyl-carrier protein] + Malonyl-[acyl-carrier protein] <=> 3-Oxoacyl-[acyl-carrier protein] + CO2 + Acyl-carrier protein (R02768, EC 2.3.1.179). Catalysed by 3-oxoacyl-[acyl-carrier-protein] synthase II: fabF.

## Other genes on the map
  I6K69_05125: F0F1 ATP synthase subunit A [K02108]
  atpB (I6K69_11970): F0F1 ATP synthase subunit A [K02108]
  atpF (I6K69_05115): F0F1 ATP synthase subunit B [K02109]
  atpF (I6K69_11980): F0F1 ATP synthase subunit B [K02109]
  atpE (I6K69_05120): ATP synthase F0 subunit C [K02110]
  atpE (I6K69_11975): ATP synthase F0 subunit C [K02110]
  I6K69_05105: F0F1 ATP synthase subunit alpha [K02111; EC 7.1.2.2, 7.2.2.1]
  I6K69_11990: F0F1 ATP synthase subunit alpha [K02111; EC 7.1.2.2, 7.2.2.1]
  atpD (I6K69_05095): F0F1 ATP synthase subunit beta [K02112; EC 7.1.2.2, 7.2.2.1]
  atpD (I6K69_12000): F0F1 ATP synthase subunit beta [K02112; EC 7.1.2.2, 7.2.2.1]
  atpH (I6K69_05110): ATP synthase F1 subunit delta [K02113]
  atpH (I6K69_11985): ATP synthase F1 subunit delta [K02113]
  atpC (I6K69_05090): ATP synthase F1 subunit epsilon [K02114]
  atpC (I6K69_12005): ATP synthase F1 subunit epsilon [K02114]
  atpG (I6K69_05100): ATP synthase F1 subunit gamma [K02115]
  atpG (I6K69_11995): ATP synthase F1 subunit gamma [K02115]
  I6K69_09460: V-type ATP synthase subunit A [K02117; EC 7.1.2.2, 7.2.2.1]
  I6K69_09455: V-type ATP synthase subunit B [K02118]
  I6K69_09485: V-type ATPase subunit [K02119]
  I6K69_09450: V-type ATP synthase subunit D [K02120]
  I6K69_09465: V-type ATP synthase subunit E [K02121]
  I6K69_09470: V-type ATP synthase subunit F [K02122]
  I6K69_09480: ATPase [K02123]
  I6K69_09475: ATPase [K02124]
  nagB (I6K69_01690): glucosamine-6-phosphate deaminase [K02564; EC 3.5.99.6]
  I6K69_03170: penicillin-binding protein 2 [K05364]
  I6K69_04890: PBP1A family penicillin-binding protein [K05366; EC 2.4.99.28, 3.4.16.4]
  I6K69_02120: penicillin-binding protein [K05515; EC 3.4.16.4]
  I6K69_10165: D-alanyl-D-alanine carboxypeptidase [K07258; EC 3.4.16.4]
  I6K69_16320: D-alanyl-D-alanine carboxypeptidase [K07258; EC 3.4.16.4]
  I6K69_16340: D-alanyl-D-alanine carboxypeptidase [K07258; EC 3.4.16.4]
  I6K69_11015: M15 family metallopeptidase [K07260; EC 3.4.17.14]
  I6K69_14560: penicillin-binding protein 2 [K08384]
  I6K69_14565: peptidoglycan glycosyltransferase [K08384]

## Modules complete in this genome
  Lysine biosynthesis, DAP aminotransferase pathway, aspartate => lysine (M00527)
  Valine/isoleucine biosynthesis, pyruvate => valine / 2-oxobutanoate => isoleucine (M00019)
  Serine biosynthesis, glycerate-3P => serine (M00020)
  Cysteine biosynthesis, serine => cysteine (M00021)
  Histidine biosynthesis, PRPP => histidine (M00026)
  Ornithine biosynthesis, glutamate => ornithine (M00028)
  De novo pyrimidine biosynthesis, glutamine (+ PRPP) => UMP (M00051)
  C1-unit interconversion, prokaryotes (M00140)
  Citrate cycle, first carbon oxidation, oxaloacetate => 2-oxoglutarate (M00010)
  Glycolysis, core module involving three-carbon compounds (M00002)
  Gluconeogenesis, oxaloacetate => fructose-6P (M00003)
  PRPP biosynthesis, ribose-5P => PRPP (M00005)
  Glycolysis (Embden-Meyerhof pathway), glucose => pyruvate (M00001)
  NAD biosynthesis, aspartate => quinolinate => NAD (M00115)
  Pentose phosphate pathway, non-oxidative phase, fructose-6P => ribose-5P (M00007)
  Proline biosynthesis, glutamate => proline (M00015)
  Methionine biosynthesis, aspartate => homoserine => methionine (M00017)
  Threonine biosynthesis, aspartate => homoserine => threonine (M00018)
  Coenzyme A biosynthesis, pantothenate => CoA (M00120)
  Cobalamin biosynthesis, cobyrinate a,c-diamide => cobalamin (M00122)
  Glycine cleavage system (M00621)
  Galactose degradation, Leloir pathway, galactose => alpha-D-glucose-1P (M00632)
  UDP-Gal biosynthesis, Gal => UDP-Gal (M00554)
  Isoleucine biosynthesis, threonine => 2-oxobutanoate => isoleucine (M00570)
  F-type ATPase, prokaryotes and chloroplasts (M00157)
  Phosphate acetyltransferase-acetate kinase pathway, acetyl-CoA => acetate (M00579)
  Leucine biosynthesis, 2-oxoisovalerate => 2-oxoisocaproate (M00432)
  Fatty acid biosynthesis, elongation (M00083)
  Pyruvate oxidation, pyruvate => acetyl-CoA (M00307)
  Phosphatidylethanolamine (PE) biosynthesis, PA => PS => PE (M00093)
  Arginine biosynthesis, ornithine => arginine (M00844)
  dTDP-L-Rha biosynthesis, Glc-1P => dTDP-L-Rha (M00793)
  Glycogen biosynthesis, glucose-1P => glycogen/starch (M00854)
  UDP-GlcNAc biosynthesis, prokaryotes, Fru-6P => UDP-GlcNAc (M00909)
  Thiamine salvage pathway, HMP/HET => TMP (M00899)
  UDP-MurNAc biosynthesis, Fru-6P => UDP-MurNAc (M00995)
  UDP-Galf biosynthesis, UDP-Glc => UDP-Galf (M01004)

## Related pathways
  Glycolysis / Gluconeogenesis; Citrate cycle (TCA cycle); Pentose phosphate pathway; Pentose and glucuronate interconversions; Fructose and mannose metabolism; Galactose metabolism; Ascorbate and aldarate metabolism; Fatty acid biosynthesis; Fatty acid degradation; Oxidative phosphorylation; Arginine biosynthesis; Purine metabolism; Pyrimidine metabolism; Alanine, aspartate and glutamate metabolism; Glycine, serine and threonine metabolism; Monobactam biosynthesis; Cysteine and methionine metabolism; Valine, leucine and isoleucine degradation; Valine, leucine and isoleucine biosynthesis; Lysine biosynthesis; Lysine degradation; Arginine and proline metabolism; Carbapenem biosynthesis; Histidine metabolism; Tyrosine metabolism; Phenylalanine metabolism; Benzoate degradation; Tryptophan metabolism; Phenylalanine, tyrosine and tryptophan biosynthesis; Novobiocin biosynthesis; beta-Alanine metabolism; Taurine and hypotaurine metabolism; Selenocompound metabolism; Cyanoamino acid metabolism; D-Amino acid metabolism; Starch and sucrose metabolism; Other glycan degradation; Amino sugar and nucleotide sugar metabolism; Streptomycin biosynthesis; Polyketide sugar unit biosynthesis; Acarbose and validamycin biosynthesis; O-Antigen nucleotide sugar biosynthesis; Exopolysaccharide biosynthesis; Peptidoglycan biosynthesis; Teichoic acid biosynthesis; Glycerolipid metabolism; Glycerophospholipid metabolism; Sphingolipid metabolism; Pyruvate metabolism; Chloroalkane and chloroalkene degradation; Glyoxylate and dicarboxylate metabolism; Propanoate metabolism; Butanoate metabolism; C5-Branched dibasic acid metabolism; One carbon pool by folate; Methane metabolism; Carbon fixation by Calvin cycle; Other carbon fixation pathways; Thiamine metabolism; Riboflavin metabolism; Vitamin B6 metabolism; Nicotinate and nicotinamide metabolism; Pantothenate and CoA biosynthesis; Biotin metabolism; Lipoic acid metabolism; Folate biosynthesis; Porphyrin metabolism; Terpenoid backbone biosynthesis; Nitrogen metabolism; Sulfur metabolism; Degradation of flavonoids; Biosynthesis of various plant secondary metabolites; Biosynthesis of vancomycin group antibiotics
